1382924.3 (emmamglass/PATHGENN): Taurine and hypotaurine metabolism
Organism: Helicobacter pylori oki422
3 reactions and 6 genes.
The model file names no subsystems; reactions are grouped by the subsystem or pathway that their identifiers have in BiGG, VMH, KEGG or MetaCyc, so a group may be only a fragment of its pathway.
Identifiers like hpyo:HPOK113_0910 are KEGG genes, often of other species, which seem to stand in for this genome's matching genes.

1. Acetate Kinase (Ec:2.7.2.1) (rxn34299_c), EC 2.7.2.15
   ATP + Acetate ⇌ Acetylphosphate + ADP  (cytosol)
   Genes: hpyo:HPOK113_0910 or hpyd:HPOKI128_04335

2. Acetyl-Coa:Phosphate Acetyltransferase (rxn34298_c), EC 2.3.1.8
   Phosphate + Acetyl-CoA ⇌ CoA + Acetylphosphate  (cytosol)
   Genes: hpyo:HPOK113_0911 or hpp:HPP12_0903 or hpyl:HPOK310_0857

3. (5-L-Glutamyl)-Peptide:Taurine 5-Glutamyltransferase (rxn06025_c), EC 2.3.2.2
   Taurine + (5-L-Glutamyl)-peptide ⇌ 5-Glutamyl-taurine + Peptide  (cytosol)
   Genes: hpyb:HPOKI102_05895

Genes: hpyo:HPOK113_0910, hpyd:HPOKI128_04335, hpyo:HPOK113_0911, hpp:HPP12_0903, hpyl:HPOK310_0857, hpyb:HPOKI102_05895